SRR9205626.asm1 (Gibbons-Lab/2021_microbiome_course_data): Thiamine metabolism
Organism: an organism or community that the file does not name
3 reactions and 2 genes.
The model file names no subsystems; reactions are grouped by the subsystem or pathway that their identifiers have in BiGG, VMH, KEGG or MetaCyc, so a group may be only a fragment of its pathway.

reaction | equation | compartment | EC | gene rule | PMID
AHMMPS: 4 amino 5 hydroxymethyl 2 methylpyrimidine synthetase | 5-amino-1-(5-phospho-D-ribosyl)imidazole + 2 H+ → 4-Amino-5-hydroxymethyl-2-methylpyrimidine + Glycolaldehyde + Phosphate | cytosol | - | k141_51_261 | -
THZSN_1: Thiazole synthesis from xylulose | L-Cysteine + 1-deoxy-D-xylulose + Oxidized ferredoxin + L-Tyrosine → 4-Hydroxy-benzyl alcohol + 4-Methyl-5-(2-hydroxyethyl)-thiazole + CO2 + Reduced ferredoxin + H2O + 2 H+ + Ammonium + Pyruvate | cytosol | - | k141_51_262 | -
TMN: Thiaminase | H2O + Thiamin → 4-Amino-5-hydroxymethyl-2-methylpyrimidine + 4-Methyl-5-(2-hydroxyethyl)-thiazole + H+ | cytosol | 3.5.99.2 | - | -

Genes: k141_51_261, k141_51_262